De Novo Triacylglycerol Biosynthesis TG(8:0/17:0/16:0) (SMP0101229, PW102269)

Organism: Mus musculus
Category: Metabolic

Summary
A triglyceride (TG, triacylglycerol, TAG, or triacylglyceride) is an ester derived from glycerol and three fatty acids. Triglycerides are the main constituents of body fat in humans and other animals, as well as vegetable fat. They are also present in the blood to enable the bidirectional transference of adipose fat and blood glucose from the liver, and are a major component of human skin oils (Wikipedia). De novo biosynthesis of triglycerides is also known as the phosphatidic acid pathway, and it is mainly associated with the liver and adipose tissue. All membrane-localized enzymes are coloured dark green in the image. First, dihydroxyacetone phosphate (or glycerone phosphate) from glycolysis is used by the cytosolic enzyme glycerol-3-phosphate dehydrogenase [NAD(+)] to synthesize sn-glycerol 3-phosphate. Second, the mitochondrial outer membrane enzyme glycerol-3-phosphate acyltransferase esterifies an acyl-group to the sn-1 position of sn-glycerol 3-phosphate to form 1-acyl-sn-glycerol 3-phosphate (lysophosphatidic acid or LPA). The next three steps are localized to the endoplasmic reticulum membrane. The enzyme 1-acyl-sn-glycerol-3-phosphate acyltransferase converts LPA into phosphatidic acid (1,2-diacyl-sn-glycerol 3-phosphate) by esterifying an acyl-group to the sn-2 position of the glycerol backbone. Next, magnesium-dependent phosphatidate phosphatase catalyzes the conversion of phosphatidic acid into diacylglycerol. Last, the enzyme diacylglycerol O-acyltransferase synthesizes triacylglycerol from diacylglycerol and a fatty acyl-CoA.

Steps
1. NADH + Dihydroxyacetone phosphate + Hydrogen Ion => NAD + Glycerol 3-phosphate; catalyst: Glycerol-3-phosphate dehydrogenase [NAD(+)], cytoplasmic (Gpd1)
2. Octanoyl-CoA + Glycerol 3-phosphate => Coenzyme A + LPA(8:0/0:0); catalyst: Glycerol-3-phosphate acyltransferase 1, mitochondrial (Gpam)
3. Transport: LPA(8:0/0:0) [Mitochondrial Outer Membrane] => LPA(8:0/0:0) [Endoplasmic Reticulum Membrane]
4. LPA(8:0/0:0) + Heptadecanoyl-CoA => Coenzyme A + PA(8:0/17:0); catalyst: 1-acyl-sn-glycerol-3-phosphate acyltransferase beta (Agpat2)
5. Water + PA(8:0/17:0) => Phosphate + DG(8:0/17:0/0:0); catalyst: Phosphatidate phosphatase LPIN1 (Lpin1)
6. Palmityl-CoA + DG(8:0/17:0/0:0) => TG(8:0/17:0/16:0) + Coenzyme A; catalyst: Diacylglycerol O-acyltransferase 1 (Dgat1)

Linked pathways
Glycolysis via Dihydroxyacetone phosphate

Proteins
Diacylglycerol O-acyltransferase 1 (Dgat1, Q9Z2A7); Glycerol-3-phosphate acyltransferase 1, mitochondrial (Gpam, Q61586); Phosphatidate phosphatase LPIN1 (Lpin1, Q91ZP3); 1-acyl-sn-glycerol-3-phosphate acyltransferase beta (Agpat2, Q8K3K7); Glycerol-3-phosphate dehydrogenase [NAD(+)], cytoplasmic (Gpd1, P13707)

Metabolites
Coenzyme A; DG(8:0/17:0/0:0); Dihydroxyacetone phosphate; Glycerol 3-phosphate; Heptadecanoyl-CoA; Hydrogen Ion; LPA(8:0/0:0); NAD; NADH; Octanoyl-CoA; PA(8:0/17:0); Palmityl-CoA; Phosphate; TG(8:0/17:0/16:0); Water